2014_12_1_keggIDs_in_common (marichards/methanococcus): Reactions with no subsystem (part 2 of 2)
Organism: an organism or community that the file does not name
206 reactions and 118 genes.

reaction | equation | compartment | EC | gene rule | PMID
rxn05390_c0: 7-methyl-3-hydroxy-octanoyl-ACP hydro-lyase | 7-methyl-3-hydroxy-octanoyl-ACP -> H2O + 7-methyl-trans-oct-2-enoyl-ACP | cytosol | 4.2.1.0 | - | -
rxn05391_c0: 7-methyl-trans-oct-2-enoyl-ACP:NADP+ oxidoreductase (A-specific) | H + NADPH + 7-methyl-trans-oct-2-enoyl-ACP -> NADP + 7-methyl-octanoyl-ACP | cytosol | 1.3.1.0 | - | -
rxn05392_c0: 7-methyl-octanoyl-ACP:malonyl-[acyl-carrier-protein] C-acyltransferase (decarboxylating) | H + Malonyl-acyl-carrierprotein- + 7-methyl-octanoyl-ACP -> CO2 + ACP + 9-methyl-3-oxo-decanoyl-ACP | cytosol | 2.3.1.0 | mmp1211 | -
rxn05393_c0: 9-methyl-3-oxo-decanoyl-ACP:NADP+ oxidoreductase | H + NADPH + 9-methyl-3-oxo-decanoyl-ACP -> NADP + 9-methyl-3-hydroxy-decanoyl-ACP | cytosol | 1.1.1.0 | - | -
rxn05394_c0: 9-methyl-3-hydroxy-decanoyl-ACP hydro-lyase | 9-methyl-3-hydroxy-decanoyl-ACP -> H2O + 9-methyl-trans-dec-2-enoyl-ACP | cytosol | 4.2.1.0 | - | -
rxn05395_c0: 9-methyl-trans-dec-2-enoyl-ACP:NADP+ oxidoreductase (A-specific) | H + NADPH + 9-methyl-trans-dec-2-enoyl-ACP -> NADP + 9-methyl-decanoyl-ACP | cytosol | 1.3.1.0 | - | -
rxn05396_c0: 9-methyl-decanoyl-ACP:malonyl-[acyl-carrier-protein] C-acyltransferase (decarboxylating) | H + Malonyl-acyl-carrierprotein- + 9-methyl-decanoyl-ACP -> CO2 + ACP + 11-methyl-3-oxo-dodecanoyl-ACP | cytosol | 2.3.1.0 | mmp1211 | -
rxn05397_c0: 11-methyl-3-oxo-dodecanoyl-ACP:NADP+ oxidoreductase | H + NADPH + 11-methyl-3-oxo-dodecanoyl-ACP -> NADP + 11-methyl-3-hydroxy-dodecanoyl-ACP | cytosol | 1.1.1.0 | - | -
rxn05398_c0: 11-methyl-3-hydroxy-dodecanoyl-ACP hydro-lyase | 11-methyl-3-hydroxy-dodecanoyl-ACP -> H2O + 11-methyl-trans-dodec-2-enoyl-ACP | cytosol | 4.2.1.0 | - | -
rxn05399_c0: 11-methyl-trans-dodec-2-enoyl-ACP:NADP+ oxidoreductase (A-specific) | H + NADPH + 11-methyl-trans-dodec-2-enoyl-ACP -> NADP + 11-methyl-dodecanoyl-ACP | cytosol | 1.3.1.0 | - | -
rxn05400_c0: 11-methyl-dodecanoyl-ACP:malonyl-[acyl-carrier-protein] C-acyltransferase (decarboxylating) | H + Malonyl-acyl-carrierprotein- + 11-methyl-dodecanoyl-ACP -> CO2 + ACP + 13-methyl-3-oxo-tetra-decanoyl-ACP | cytosol | 2.3.1.0 | mmp1211 | -
rxn05401_c0: 13-methyl-3-oxo-tetra-decanoyl-ACP:NADP+ oxidoreductase | H + NADPH + 13-methyl-3-oxo-tetra-decanoyl-ACP -> NADP + 13-methyl-3-hydroxy-tetra-decanoyl-ACP | cytosol | 1.1.1.0 | - | -
rxn05402_c0: 13-methyl-3-hydroxy-tetra-decanoyl-ACP hydro-lyase | 13-methyl-3-hydroxy-tetra-decanoyl-ACP -> H2O + 13-methyl-trans-tetra-dec-2-enoyl-ACP | cytosol | 4.2.1.0 | - | -
rxn05403_c0: 13-methyl-trans-tetra-dec-2-enoyl-ACP:NADP+ oxidoreductase (A-specific) | H + NADPH + 13-methyl-trans-tetra-dec-2-enoyl-ACP -> NADP + 13-methyl-tetra-decanoyl-ACP | cytosol | 1.3.1.0 | - | -
rxn05404_c0: 13-methyl-tetra-decanoyl-ACP:malonyl-[acyl-carrier-protein] C-acyltransferase (decarboxylating) | H + Malonyl-acyl-carrierprotein- + 13-methyl-tetra-decanoyl-ACP -> CO2 + ACP + 15-methyl-3-oxo-hexa-decanoyl-ACP | cytosol | 2.3.1.0 | mmp1211 | -
rxn05405_c0: 15-methyl-3-oxo-hexa-decanoyl-ACP:NADP+ oxidoreductase | H + NADPH + 15-methyl-3-oxo-hexa-decanoyl-ACP -> NADP + 15-methyl-3-hydroxy-hexa-decanoyl-ACP | cytosol | 1.1.1.0 | - | -
rxn05406_c0: 15-methyl-3-hydroxy-hexa-decanoyl-ACP hydro-lyase | 15-methyl-3-hydroxy-hexa-decanoyl-ACP -> H2O + 15-methyl-trans-hexa-dec-2-enoyl-ACP | cytosol | 4.2.1.0 | - | -
rxn05444_c0: 15-methyl-trans-hexa-dec-2-enoyl-ACP:NAD+ oxidoreductase (A-specific) | H + NADH + 15-methyl-trans-hexa-dec-2-enoyl-ACP -> NAD + 15-methyl-hexa-decanoyl-ACP | cytosol | 1.3.1.0 | - | -
rxn05454_c0: 15-methyl-hexa-decanoyl-ACP:[acyl-carrier-protein] transferase | CoA + 15-methyl-hexa-decanoyl-ACP -> Iso C170 CoA C38H64N7O17P3S1 + ACP | cytosol | 2.3.1.0 | - | -
rxn05358_c0: 2-methylbutanoyl-CoA:[acyl-carrier-protein] transferase | ACP + 2-Methylbutyryl-CoA -> CoA + 2-methylbutyryl-ACP | cytosol | 2.3.1.0 | - | -
rxn05359_c0: 4-methyl-3-oxo-hexanoyl-ACP:malonyl-[acyl-carrier-protein] C-acyltransferase (decarboxylating) | H + Malonyl-acyl-carrierprotein- + 2-methylbutyryl-ACP -> CO2 + ACP + 4-methyl-3-oxo-hexanoyl-ACP | cytosol | 2.3.1.0 | mmp1211 | -
rxn05360_c0: 4-methyl-3-oxo-hexanoyl-ACP:NADP+ oxidoreductase | H + NADPH + 4-methyl-3-oxo-hexanoyl-ACP -> NADP + 4-methyl-3-hydroxy-hexanoyl-ACP | cytosol | 1.1.1.0 | - | -
rxn05361_c0: 4-methyl-3-hydroxy-hexanoyl-ACP hydro-lyase | 4-methyl-3-hydroxy-hexanoyl-ACP -> H2O + 4-methyl-trans-hex-2-enoyl-ACP | cytosol | 4.2.1.0 | - | -
rxn05362_c0: 4-methyl-trans-hex-2-enoyl-ACP:NADP+ oxidoreductase (A-specific) | H + NADPH + 4-methyl-trans-hex-2-enoyl-ACP -> NADP + 4-methyl-hexanoyl-ACP | cytosol | 1.3.1.0 | - | -
rxn05363_c0: 4-methyl-hexanoyl-ACP:malonyl-[acyl-carrier-protein] C-acyltransferase (decarboxylating) | H + Malonyl-acyl-carrierprotein- + 4-methyl-hexanoyl-ACP -> CO2 + ACP + 6-methyl-3-oxo-octanoyl-ACP | cytosol | 2.3.1.0 | mmp1211 | -
rxn05364_c0: 6-methyl-3-oxo-octanoyl-ACP:NADP+ oxidoreductase | H + NADPH + 6-methyl-3-oxo-octanoyl-ACP -> NADP + 6-methyl-3-hydroxy-octanoyl-ACP | cytosol | 1.1.1.0 | - | -
rxn05365_c0: 6-methyl-3-hydroxy-octanoyl-ACP hydro-lyase | 6-methyl-3-hydroxy-octanoyl-ACP -> H2O + 6-methyl-trans-oct-2-enoyl-ACP | cytosol | 4.2.1.0 | - | -
rxn05366_c0: 6-methyl-trans-oct-2-enoyl-ACP:NADP+ oxidoreductase (A-specific) | H + NADPH + 6-methyl-trans-oct-2-enoyl-ACP -> NADP + 6-methyl-octanoyl-ACP | cytosol | 1.3.1.0 | - | -
rxn05367_c0: 6-methyl-octanoyl-ACP:malonyl-[acyl-carrier-protein] C-acyltransferase (decarboxylating) | H + Malonyl-acyl-carrierprotein- + 6-methyl-octanoyl-ACP -> CO2 + ACP + 8-methyl-3-oxo-decanoyl-ACP | cytosol | 2.3.1.0 | mmp1211 | -
rxn05368_c0: 8-methyl-3-oxo-decanoyl-ACP:NADP+ oxidoreductase | H + NADPH + 8-methyl-3-oxo-decanoyl-ACP -> NADP + 8-methyl-3-hydroxy-decanoyl-ACP | cytosol | 1.1.1.0 | - | -
rxn05369_c0: 8-methyl-3-hydroxy-decanoyl-ACP hydro-lyase | 8-methyl-3-hydroxy-decanoyl-ACP -> H2O + 8-methyl-trans-dec-2-enoyl-ACP | cytosol | 4.2.1.0 | - | -
rxn05370_c0: 8-methyl-trans-dec-2-enoyl-ACP:NADP+ oxidoreductase (A-specific) | H + NADPH + 8-methyl-trans-dec-2-enoyl-ACP -> NADP + 8-methyl-decanoyl-ACP | cytosol | 1.3.1.0 | - | -
rxn05371_c0: 8-methyl-decanoyl-ACP:malonyl-[acyl-carrier-protein] C-acyltransferase (decarboxylating) | H + Malonyl-acyl-carrierprotein- + 8-methyl-decanoyl-ACP -> CO2 + ACP + 10-methyl-3-oxo-dodecanoyl-ACP | cytosol | 2.3.1.0 | mmp1211 | -
rxn05372_c0: 10-methyl-3-oxo-dodecanoyl-ACP:NADP+ oxidoreductase | H + NADPH + 10-methyl-3-oxo-dodecanoyl-ACP -> NADP + 10-methyl-3-hydroxy-dodecanoyl-ACP | cytosol | 1.1.1.0 | - | -
rxn05373_c0: 10-methyl-3-hydroxy-dodecanoyl-ACP hydro-lyase | 10-methyl-3-hydroxy-dodecanoyl-ACP -> H2O + 10-methyl-trans-dodec-2-enoyl-ACP | cytosol | 4.2.1.0 | - | -
rxn05374_c0: 10-methyl-trans-dodec-2-enoyl-ACP:NADP+ oxidoreductase (A-specific) | H + NADPH + 10-methyl-trans-dodec-2-enoyl-ACP -> NADP + 10-methyl-dodecanoyl-ACP | cytosol | 1.3.1.0 | - | -
rxn05375_c0: 10-methyl-dodecanoyl-ACP:malonyl-[acyl-carrier-protein] C-acyltransferase (decarboxylating) | H + Malonyl-acyl-carrierprotein- + 10-methyl-dodecanoyl-ACP -> CO2 + ACP + 12-methyl-3-oxo-tetra-decanoyl-ACP | cytosol | 2.3.1.0 | mmp1211 | -
rxn05376_c0: 12-methyl-3-oxo-tetra-decanoyl-ACP:NADP+ oxidoreductase | H + NADPH + 12-methyl-3-oxo-tetra-decanoyl-ACP -> NADP + 12-methyl-3-hydroxy-tetra-decanoyl-ACP | cytosol | 1.1.1.0 | - | -
rxn05377_c0: 12-methyl-3-hydroxy-tetra-decanoyl-ACP hydro-lyase | 12-methyl-3-hydroxy-tetra-decanoyl-ACP -> H2O + 12-methyl-trans-tetra-dec-2-enoyl-ACP | cytosol | 4.2.1.0 | - | -
rxn05378_c0: 12-methyl-trans-tetra-dec-2-enoyl-ACP:NADP+ oxidoreductase (A-specific) | H + NADPH + 12-methyl-trans-tetra-dec-2-enoyl-ACP -> NADP + 12-methyl-tetra-decanoyl-ACP | cytosol | 1.3.1.0 | - | -
rxn05379_c0: 12-methyl-tetra-decanoyl-ACP:malonyl-[acyl-carrier-protein] C-acyltransferase (decarboxylating) | H + Malonyl-acyl-carrierprotein- + 12-methyl-tetra-decanoyl-ACP -> CO2 + ACP + 14-methyl-3-oxo-hexa-decanoyl-ACP | cytosol | 2.3.1.0 | mmp1211 | -
rxn05380_c0: 14-methyl-3-oxo-hexa-decanoyl-ACP:NADP+ oxidoreductase | H + NADPH + 14-methyl-3-oxo-hexa-decanoyl-ACP -> NADP + 14-methyl-3-hydroxy-hexa-decanoyl-ACP | cytosol | 1.1.1.0 | - | -
rxn05381_c0: 14-methyl-3-hydroxy-hexa-decanoyl-ACP hydro-lyase | 14-methyl-3-hydroxy-hexa-decanoyl-ACP -> H2O + 14-methyl-trans-hexa-dec-2-enoyl-ACP | cytosol | 4.2.1.0 | - | -
rxn05438_c0: 14-methyl-trans-hexa-dec-2-enoyl-ACP:NAD+ oxidoreductase (A-specific) | H + NADH + 14-methyl-trans-hexa-dec-2-enoyl-ACP -> NAD + 14-methyl-hexa-decanoyl-ACP | cytosol | 1.3.1.0 | - | -
rxn05452_c0: 14-methyl-hexa-decanoyl-ACP:[acyl-carrier-protein] transferase | CoA + 14-methyl-hexa-decanoyl-ACP -> Anteiso C170 CoA C38H64N7O17P3S1 + ACP | cytosol | 2.3.1.0 | - | -
rxn05457_c0: tetradecanoyl-ACP:[acyl-carrier-protein] transferase | Myristoyl-CoA + ACP -> CoA + Myristoyl-ACP | cytosol | 2.3.1.1 | - | -
rxn05383_c0: 3-methylbutanoyl-CoA:[acyl-carrier-protein] transferase | ACP + Isovaleryl-CoA -> CoA + isovaleryl-ACP | cytosol | 2.3.1.0 | - | -
rxn05384_c0: 3-methylbutanoyl-ACP:malonyl-[acyl-carrier-protein] C-acyltransferase (decarboxylating) | H + Malonyl-acyl-carrierprotein- + isovaleryl-ACP -> CO2 + ACP + 5-methyl-3-oxo-hexanoyl-ACP | cytosol | 2.3.1.0 | mmp1211 | -
rxn05385_c0: 5-methyl-3-oxo-hexanoyl-ACP:NADP+ oxidoreductase | H + NADPH + 5-methyl-3-oxo-hexanoyl-ACP -> NADP + 5-methyl-3-hydroxy-hexanoyl-ACP | cytosol | 1.1.1.0 | - | -
rxn05386_c0: 5-methyl-3-hydroxy-hexanoyl-ACP hydro-lyase | 5-methyl-3-hydroxy-hexanoyl-ACP -> H2O + 5-methyl-trans-hex-2-enoyl-ACP | cytosol | 4.2.1.0 | - | -
rxn05387_c0: 5-methyl-trans-hex-2-enoyl-ACP:NADP+ oxidoreductase (A-specific) | H + NADPH + 5-methyl-trans-hex-2-enoyl-ACP -> NADP + 5-methyl-hexanoyl-ACP | cytosol | 1.3.1.0 | - | -
rxn10561_c0: indolepyruvate ferredoxin oxidoreductase | CoA + Oxidizedferredoxin + Indole-3-pyruvate <-> H + CO2 + Reducedferredoxin + S-2-(indol-3-yl)acetyl-CoA | cytosol | - | (mmp0315 and mmp0316) or (mmp0713 and mmp0714) | -
rxn08527_c0: fumarate reductase | Fumarate + Menaquinol_8 <-> Succinate + Menaquinone_8 | cytosol | 1.3.99.1 | (mmp1277 and mmp1067) or mmp1277 | -
rxn08336_c0: dihydroorotic acid (menaquinone-8) | Menaquinone_8 + S-Dihydroorotate -> Menaquinol_8 + Orotate | cytosol | 1.3.3.1 | mmp0439 and mmp0919 | -
rxn08528_c0: fumarate reductase | Fumarate + 2-Demethylmenaquinol_8 <-> Succinate + 2-Demethylmenaquinone_8 | cytosol | 1.3.99.1 | (mmp1277 and mmp1067) or mmp1277 | -
rxn10094_c0: S-adenosylmethione:2-demethylmenaquinone methyltransferase | S-Adenosyl-L-methionine + 2-Demethylmenaquinone_8 -> H + Menaquinone_8 + S-Adenosyl-homocysteine | cytosol | - | mmp0497 | -
rxn04046_c0: S-adenosyl-L-methionine:cobalt-factor-II C20-methyltransferase | S-Adenosyl-L-methionine + Cobalt-precorrin_2 <-> H + S-Adenosyl-homocysteine + Cobalt-precorrin_3 | cytosol | 2.1.1.151 | mmp0319 | -
rxn13661_c0: S-adenosylmethione:2-demthylmenaquinone methyltransferase (menaquinone 7) | H + S-Adenosyl-homocysteine + Menaquinone_7 -> S-Adenosyl-L-methionine + 2 Demethylmenaquinone 7 | cytosol | - | - | -
rxn05267_c0: DHNAOT7 | CO2 + NADH + PPi + 2 Demethylmenaquinone 7 -> NAD + all-trans-Heptaprenyl_diphosphate + 1-4-Dihydroxy-2-naphthoate | cytosol | - | - | -
rxn02898_c0: O-Succinylbenzoyl-CoA 1,4-dihydroxy-2-naphthoate-lyase | CoA + 1-4-Dihydroxy-2-naphthoate -> Succinylbenzoyl-CoA | cytosol | 4.1.3.36 | - | -
rxn12008_c0: rxn12008 | Isopentenyldiphosphate + all-trans-Heptaprenyl_diphosphate -> PPi + Farnesylfarnesylgeraniol | cytosol | 2.5.1.- | mmp0045 | -
rxn03891_c0: trans-hexaprenyltranstransferase | Isopentenyldiphosphate + all-trans-Hexaprenyl_diphosphate <-> PPi + all-trans-Heptaprenyl_diphosphate | cytosol | 2.5.1.30 | mmp0045 | -
rxn08180_c0: Biotin synthase | S-Adenosyl-L-methionine + Dethiobiotin + S -> H + L-Methionine + 5'-Deoxyadenosine + BIOT | cytosol | 2.8.1.6 | mmp1238 | -
rxn11944_c0: Methyltransferase | Tetrahydropteroyltri-L-glutamate + S-Adenosyl-L-methionine -> H + 5-Methyltetrahydropteroyltri-L-glutamate + S-Adenosyl-homocysteine | cytosol | 2.1.1.- | mmp0401 | -
rxn09315_c0: Trimethylamine N-oxide reductase (demethylmenaquinol 8) | H2O + 2-Demethylmenaquinone_8 + CH33N -> H + 2-Demethylmenaquinol_8 + CH33NO | cytosol | - | mmp1502 | -
rxn09180_c0: protoporphyrinogen oxidase (anaerobic) | 3 Succinate + Protoporphyrin -> 3 Fumarate + ProtoporphyrinogenIX | cytosol | 1.3.3.4 | - | -
rxn02185_c0: 2-Acetolactate pyruvate-lyase (carboxylating) | ALCTT + TPP <-> Pyruvate + 2-Hydroxyethyl-ThPP | cytosol | 2.2.1.6 | mmp0651 and mmp0650 | -
rxn03194_c0: (S)-2-Aceto-2-hydroxybutanoate pyruvate-lyase (carboxylating) | 2-Hydroxyethyl-ThPP + 2-Oxobutyrate <-> 2-Aceto-2-hydroxybutanoate + TPP | cytosol | 2.2.1.6 | mmp0651 and mmp0650 | -
rxn04675_c0: isochorismate:2-oxoglutarate:cyclodienyltransferase(decarboxylating, | CO2 + Pyruvate + SHCHC -> H + 2-Oxoglutarate + Isochorismate | cytosol | 2.5.1.64, 4.1.1.71, 4.1.3.- | - | -
rxn10314_c0: anteisopentadecanoyl-lipoteichoic acid synthesis (n=24), linked, N-acetylglucosamine substituted | 24 UDP-N-acetylglucosamine + Anteisopentadecanoyllipoteichoic_acid_n=24__linked__unsubstituted <-> 24 UDP + Anteisopentadecanoyllipoteichoic_acid_n=24__linked__N-acetyl-D-glucosamine | cytosol | 2.7.8.- | mmp1423 | -
rxn10224_c0: anteisopentadecanoyl-phosphatidate cytidylyltransferase | CTP + 1_2-dianteisopentadecanoyl-sn-glycerol_3-phosphate <-> CDP-1_2-dianteisopentadecanoylglycerol + PPi | cytosol | 2.7.7.41 | mmp1698 | -
rxn10230_c0: anteisopentadecanoyl-CDPdiacylglycerol-serine O-phosphatidyltransferase | L-Serine + CDP-1_2-dianteisopentadecanoylglycerol -> H + Dianteisopentadecanoylphosphatidylserine + CMP | cytosol | 2.7.8.8 | mmp1171 | -
rxn08310_c0: CDP-diacylglycerol synthetase (n-C16:1) | CTP + 1_2-dihexadec-9-enoyl-sn-glycerol_3-phosphate <-> PPi + CDP-1_2-dihexadec-9-enoylglycerol | cytosol | 2.7.7.41 | mmp1698 | -
rxn09209_c0: Phosphatidylserine syntase (n-C16:1) | L-Serine + CDP-1_2-dihexadec-9-enoylglycerol -> H + CMP + phosphatidylserine_dihexadec-9-enoyl | cytosol | 2.7.8.8 | mmp1171 | -
rxn09450_c0: fatty-acid--CoA ligase (hexadecenoate), peroxisomal | H + CoA + ATP + hexadecenoate -> PPi + AMP + Hexadecenoyl-CoA | cytosol | 6.2.1.3 | mmp0566 | -
rxn10313_c0: isopentadecanoyl-lipoteichoic acid synthesis (n=24), linked, N-acetylglucosamine substituted | 24 UDP-N-acetylglucosamine + Isopentadecanoyllipoteichoic_acid_n=24__linked__unsubstituted <-> 24 UDP + Isopentadecanoyllipoteichoic_acid_n=24__linked__N-acetyl-D-glucosamine | cytosol | 2.7.8.- | mmp1423 | -
rxn04132_c0: rxn04132 | H2O + 5-Hydroxyisourate -> CO2 + R-Allantoin | cytosol | - | - | -
rxn04133_c0: rxn04133 | H2O + 5-Hydroxyisourate -> CO2 + Allantoin | cytosol | - | - | -
rxn10052_c0: adenylate kinase (Inorganic triphosphate) | H + AMP + Triphosphate -> ADP + PPi | cytosol | 2.7.4.3 | - | -
rxn05737_c0: FMN-dependent monooxygenase (taurine) | O2 + Taurine + FMNH2 -> Sulfite + H2O + Aminoacetaldehyde + FMN | cytosol | 1.14.14.5 | mmp0058 | -
rxn05735_c0: aldehyde dehydrogenase (aminoacetaldehyde, NAD) | H2O + NAD + Aminoacetaldehyde -> 2 H + NADH + Glycine | cytosol | - | mmp1487 | -
rxn00393_c0: D-Glucose-1-phosphate:riboflavin 5'-phosphotransferase | FMN + (2R,3S,4R,5R)-2,3,4,5,6-pentahydroxyhexanal -> Riboflavin + Glucose-1-phosphate | cytosol | 2.7.1.42 | - | -
rxn08708_c0: LPS heptose kinase I (LPS core synthesis) | ATP + heptosyl-heptosyl-kdo2-lipidA -> ADP + phospho-heptosyl-heptosyl-kdo2-lipidA | cytosol | 2.7.-.- | - | -
rxn08712_c0: heptosyltransferase III (LPS core synthesis) | ADP-L-glycero-D-manno-heptose + phospho-heptosyl-heptosyl-kdo2-lipidA -> ADP + heptosyl-phospho-heptosyl-heptosyl-kdo2-lipidA | cytosol | 2.4.1.- | - | -
rxn08709_c0: LPS heptose kinase II (LPS core synthesis) | ATP + heptosyl-phospho-heptosyl-heptosyl-kdo2-lipidA -> ADP + phospho-heptosyl-phospho-heptosyl-heptosyl-kdo2-lipidA | cytosol | - | - | -
rxn08954_c0: 3-deoxy-D-manno-octulosonic acid transferase III (LPS core biosynthesis) | CMP-KDO + phospho-heptosyl-phospho-heptosyl-heptosyl-kdo2-lipidA -> CMP + kdo-phospho-heptosyl-phospho-heptosyl-heptosyl-kdo2-lipidA | cytosol | - | - | -
rxn09225_c0: rhamnosyltransferase I (LPS core biosynthesis) | dTDP-rhamnose + kdo-phospho-heptosyl-phospho-heptosyl-heptosyl-kdo2-lipidA -> dTDP + inner_core_oligosaccharide_lipid_A | cytosol | - | - | -
rxn08618_c0: glucosyltransferase I (LPS core synthesis) | UDP-glucose + inner_core_oligosaccharide_lipid_A -> UDP + glucosyl-inner_core_oligosaccharide_lipid_A | cytosol | 2.4.1.- | mmp1293 | -
rxn08583_c0: galactosyltransferase I (LPS core synthesis) | UDP-glucose + glucosyl-inner_core_oligosaccharide_lipid_A -> UDP + galactosyl-glucosyl-inner_core_oligosaccharide_lipid_A | cytosol | 2.4.1.- | - | -
rxn08619_c0: glucosyltransferase II (LPS core synthesis) | UDP-glucose + galactosyl-glucosyl-inner_core_oligosaccharide_lipid_A -> UDP + glucosyl-galactosyl-glucosyl-inner_core_oligosaccharide_lipid_A | cytosol | 2.4.1.- | - | -
rxn08620_c0: glucosyltransferase III (LPS core synthesis) | UDP-glucose + glucosyl-galactosyl-glucosyl-inner_core_oligosaccharide_lipid_A -> UDP + glucosyl-glucosyl-galactosyl-glucosyl-inner_core_oligosaccharide_lipid_A | cytosol | 2.4.1.- | - | -
rxn08713_c0: heptosyltransferase IV (LPS core synthesis) | ADP-L-glycero-D-manno-heptose + glucosyl-glucosyl-galactosyl-glucosyl-inner_core_oligosaccharide_lipid_A -> ADP + core_oligosaccharide_lipid_A | cytosol | 2.4.1.56 | mmp0356 | -
rxn09562_c0: guanylate kinase (GMP:dATP) | dATP + GMP -> dADP + GDP | cytosol | 2.7.4.8 | - | -
rxn12224_c0: 2-octaprenyl-6-methoxyphenol hydroxylase | O2 + 2-Octaprenyl-6-methoxyphenol -> H2O + 2-Octaprenyl-6-methoxy-1_4-benzoquinone | cytosol | - | - | -
rxn10199_c0: Peptidoglycan subunit synthesis | Undecaprenyl-diphospho-N-acetylmuramoyl-N-acetylglucosamine-L-ala-D-glu-meso-2-6-diaminopimeloyl-D-ala-D-ala + Peptidoglycan_polymer_n-1_subunits -> Bactoprenyl_diphosphate + Peptidoglycan_polymer_n_subunits | cytosol | - | - | -
rxn00137_c0: Adenosine 3',5'-bisphosphate 3'(2')-phosphohydrolase | H2O + Adenosine_3-5-bisphosphate -> H + Phosphate + AMP | cytosol | 3.1.3.7 | - | -
rxn12225_c0: 2-octaprenylphenol hydroxylase | O2 + 2 2-Octaprenylphenol -> 2 2-Octaprenyl-6-hydroxyphenol | cytosol | - | - | -
rxn08349_c0: 2,3-diketo-5-methylthio-1-phosphopentane degradation reaction | 3 H2O + 2 NAD + 2_3-diketo5-methylthio-1-phosphopentane -> 5 H + Phosphate + Formate + 2 NADH + 4-methylthio_2-oxobutyrate | cytosol | - | - | -
Fdh: Formate dehydrogenase | H + Formate + Coenzyme_F420 <-> CO2 + Reduced_coenzyme_F420 | cytosol | - | (mmp0138 and mmp0139) or (mmp1297 and mmp1298) | -
rxn03892_c0: PPTT | Isopentenyldiphosphate + All trans Pentaprenyl diphosphate C25H41O7P2 -> PPi + all-trans-Hexaprenyl_diphosphate | cytosol | 2.5.1.33 | mmp0045 | -
rxn05256_c0: APSPTi | Reduced thioredoxin + APS -> Oxidized thioredoxin + Sulfite + AMP | cytosol | 1.8.4.10 | mmp1681 | -
rxn04043_c0: ADP:D-fructose-6-phosphate 1-phosphotransferase | ADP + D-fructose-6-phosphate <-> D-fructose-1_6-bisphosphate + AMP | cytosol | 2.7.1.146 | mmp1296 | -
rxn10598_c0: sulfoethylcysteine synthase | H + NADH + 2-(sulfomethyl)thiazolidine-4-carboxylate <-> NAD + sulfoethylcysteine | cytosol | - | - | -